isoleucinebiosynthesisI(fromthreonine), isoleucinebiosynthesisIV in an organism or community that the file does not name
Subsystem of PlantCoreMetabolism v2.0.0 (cropsinsilico/tissue-specific-FBA-models), a genome-scale metabolic model of an organism or community that the file does not name. It holds 3 reactions.

- 2-OXOBUTANOATE + Pyruvate + H+ → CARBON-DIOXIDE + 2-ACETO-2-HYDROXY-BUTYRATE in the plastid. ACETOOHBUTSYN-RXN:Acetolactate synthase (EC 2.2.1.6), no gene assigned.
- NADPH + 2-ACETO-2-HYDROXY-BUTYRATE + H+ → 1-KETO-2-METHYLVALERATE + NADP in the plastid. ACETOOHBUTREDUCTOISOM-RXN:Ketol-acid reductoisomerase (EC 1.1.1.86), no gene assigned.
- 1-KETO-2-METHYLVALERATE → H2O + 2-KETO-3-METHYL-VALERATE in the plastid. DIHYDROXYMETVALDEHYDRAT-RXN:Dihydroxy-acid dehydratase (EC 4.2.1.9), no gene assigned.